Path2Models BMID000000141220: Sulfur metabolism
Organism: Escherichia coli O81 (strain ED1a)
16 reactions and 26 genes.
The model assigns no subsystems; reactions are grouped by the KEGG pathway of their KEGG reaction, so a group may be only a fragment of its pathway. Arrows are two-way because the pipeline did not curate directions.

1. O3-acetyl-L-serine:hydrogen-sulfide 2-amino-2-carboxyethyltransferase (MNXR30965_i), EC 2.5.1.47, 2.5.1.49, 2.5.1.65, 4.2.99.8
   acetate + L-cysteine zwitterion ⇌ O-acetyl-L-serine zwitterion + hydrogen sulfide  (intracellular)
   Genes: ECED1_2858 or ECED1_2864 or MetaCyc_GJCU_2896_MONOMER or MetaCyc_GJCU_2902_MONOMER
   KEGG R00897

2. acetyl-CoA:L-serine O-acetyltransferase (MNXR4808_i), EC 2.3.1.30
   CoA + O-acetyl-L-serine zwitterion ⇌ acetyl-CoA(4-) + L-serine  (intracellular)
   Genes: ECED1_4293 or MetaCyc_GJCU_4337_MONOMER
   KEGG R00586

3. O4-succinyl-L-homoserine:hydrogen sulfide S-(3-amino-3-carboxypropyl)transferase (MNXR32404_i), EC 2.5.1.-, 2.5.1.48, 4.2.99.9
   O-succinyl-L-homoserinate(1-) + hydrogen sulfide ⇌ homocysteine zwitterion + succinate(2-)  (intracellular)
   Genes: ECED1_4642
   KEGG R01288

4. Taurine, 2-oxoglutarate:O2 oxidoreductase (sulfite-forming) (MNXR4987_i), EC 1.14.11.17
   CO(2) + ammonioacetaldehyde + succinate(2-) + HSO(3)(-) ⇌ 2-oxoglutarate + taurine + dioxygen  (intracellular)
   Genes: ECED1_0395 or MetaCyc_GJCU_396_MONOMER
   KEGG R05320

5. alkanesulfonate, reduced-FMN:oxygen oxidoreductase (MNXR60372_i), EC 1.14.14.5
   2 H(+) + H2O + aldehyde + flavin mononucleotide + HSO(3)(-) ⇌ FMNH2 + dioxygen + an alkanesulfonate  (intracellular)
   Genes: MetaCyc_GJCU_980_MONOMER
   KEGG R07210

6. hydrogen-sulfide:NADP+ oxidoreductase (MNXR32737_i), EC 1.8.1.2, 1.8.2.2
   3 H2O + 3 NADP(+) + hydrogen sulfide ⇌ 3 H(+) + 3 NADPH + HSO(3)(-)  (intracellular)
   Genes: ECED1_3212 or ECED1_3213 or MetaCyc_GJCU_3251_MONOMER or MetaCyc_GJCU_3252_MONOMER
   KEGG R00858

7. adenosine 3',5'-bisphosphate,sulfite:oxidized-thioredoxin oxidoreductase (3'-phosphoadenosine-5'-phosphosulfate -forming) (MNXR4102_i), EC 1.8.4.8
   H(+) + thioredoxin disulfide + adenosine 3',5'-bisphosphate + HSO(3)(-) ⇌ thioredoxin + 3'-phosphoadenosine-5'-phosphosulfate  (intracellular)
   Genes: ECED1_3211 or MetaCyc_GJCU_3250_MONOMER
   KEGG R02021

8. ATP:adenylylsulfate 3'-phosphotransferase (MNXR513_i), EC 2.7.1.25
   H(+) + 3'-phosphoadenosine-5'-phosphosulfate + ADP ⇌ adenosine 5'-phosphosulfate + ATP  (intracellular)
   Genes: ECED1_3206 or ECED1_5073 or MetaCyc_GJCU_3245_MONOMER
   KEGG R00509

9. ATP:sulfate adenylyltransferase (MNXR4764_i), EC 2.7.7.4
   H(+) + ATP + sulfate ⇌ diphosphate(3-) + adenosine 5'-phosphosulfate  (intracellular)
   Genes: ECED1_3207 or ECED1_3208 or MetaCyc_GJCU_3246_MONOMER or MetaCyc_GJCU_3247_MONOMER
   KEGG R00529

10. 3'-Phospho-5'-adenylyl sulfate 3'-phosphohydrolase (MNXR966_i), EC 3.1.3.7
   H2O + 3'-phosphoadenosine-5'-phosphosulfate ⇌ adenosine 5'-phosphosulfate + phosphate  (intracellular)
   Genes: ECED1_5073 or ECED1_3206
   KEGG R00508

11. ADP:sulfate adenylyltransferase (MNXR4859_i), EC 2.7.7.5
   H(+) + sulfate + ADP ⇌ adenosine 5'-phosphosulfate + phosphate  (intracellular)
   Genes: ECED1_3207 or ECED1_3208
   KEGG R00530

12. Adenylylsulfate sulfohydrolase (MNXR5457_i), EC 3.6.2.1
   H2O + adenosine 5'-phosphosulfate ⇌ 2 H(+) + AMP + sulfate  (intracellular)
   Genes: ECED1_3207 or ECED1_3208
   KEGG R00531

13. Hydrogen-sulfide:ferredoxin oxidoreductase (MNXR56739_i), EC 1.8.7.1
   8 H(+) + 3 reduced ferredoxin + HSO(3)(-) ⇌ 3 oxidized ferredoxin + 3 H2O + hydrogen sulfide  (intracellular)
   Genes: ECED1_3212 or ECED1_3213
   KEGG R00859

14. hydrogen-sulfide:acceptor oxidoreductase (MNXR56720_i), EC 1.8.99.1
   3 H2O + hydrogen sulfide + an oxidized electron acceptor ⇌ 6 H(+) + AH2 + HSO(3)(-)  (intracellular)
   Genes: ECED1_3212 or ECED1_3213
   KEGG R00861

15. thiosulfate:cyanide sulfurtranserase (MNXR1326_i), EC 2.8.1.1
   H(+) + hydrogen cyanide + trioxidosulfanidosulfate(1-) ⇌ H(+) + isothiocyanic acid + HSO(3)(-)  (intracellular)
   Genes: MetaCyc_GJCU_1540_MONOMER or MetaCyc_GJCU_4129_MONOMER
   KEGG R01931

16. Succinyl-CoA:L-homoserine O-succinyltransferase (MNXR3051_i), EC 2.3.1.46
   CoA + O-succinyl-L-homoserinate(1-) ⇌ L-homoserine zwitterion + succinyl-CoA(5-)  (intracellular)
   Genes: ECED1_4720
   KEGG R01777